# Ether lipid metabolism - Escherichia coli O127:H6 E2348/69 (EPEC)
KEGG pathway ecg00565
Organism: Escherichia coli O127:H6 E2348/69 (EPEC) (Prokaryotes > Bacteria > Enterobacteria > Escherichia)
Genes are placed on KEGG's reference pathway by orthology. The organism may not use every step.
Class: Metabolism > Lipid metabolism

[Reactions]
O-1-Alk-1-enyl-2-acyl-sn-glycero-3-phosphoethanolamine => 1-(1-Alkenyl)-sn-glycero-3-phosphoethanolamine. O-1-Alk-1-enyl-2-acyl-sn-glycero-3-phosphoethanolamine + H2O <=> 1-(1-Alkenyl)-sn-glycero-3-phosphoethanolamine + Carboxylate (R07379, EC 3.1.1.4). Catalysed by phospholipase A1/A2: pldA (E2348C_4121).
1-Radyl-2-acyl-sn-glycero-3-phosphocholine => 1-Organyl-2-lyso-sn-glycero-3-phosphocholine. 1-Radyl-2-acyl-sn-glycero-3-phosphocholine + H2O <=> 1-Organyl-2-lyso-sn-glycero-3-phosphocholine + Carboxylate (R07387, EC 3.1.1.4). Catalysed by phospholipase A1/A2: pldA.
